Pantothenate and CoA biosynthesis in Psychroflexus torquis ATCC 700755
Subsystem of KBase model GCF_000153485.2, a genome-scale metabolic model of Psychroflexus torquis ATCC 700755. It holds 11 reactions and 8 genes.
The model file names no subsystems; reactions are grouped by the subsystem or pathway that their identifiers have in BiGG, VMH, KEGG or MetaCyc, so a group may be only a fragment of its pathway.

1. [Acyl-carrier-protein] 4'-pantetheine-phosphohydrolase, EC 3.1.4.14
   H2O + ACP ⇌ 2 H+ + Phosphopantetheine + apo-ACP  (cytosol)
   Genes: P700755_RS00835

2. ATP:pantetheine-4'-phosphate adenylyltransferase, EC 2.7.7.3
   ATP + Phosphopantetheine ⇌ PPi + Dephospho-CoA  (cytosol)
   Genes: P700755_RS15140

3. ATP:dephospho-CoA 3'-phosphotransferase, EC 2.7.1.24
   ATP + Dephospho-CoA → ADP + CoA + H+  (cytosol)
   Genes: P700755_RS02570

4. ATP:pantothenate 4'-phosphotransferase, EC 2.7.1.33
   ATP + PAN ⇌ ADP + H+ + 4-phosphopantothenate  (cytosol)
   Genes: P700755_RS10315

5. (R)-4'-Phosphopantothenate:L-cysteine ligase, EC 6.3.2.5
   CTP + L-Cysteine + 4-phosphopantothenate → PPi + CMP + 2 H+ + (R)-4'-Phosphopantothenoyl-L-cysteine  (cytosol)
   Genes: P700755_RS02615

6. N-[(R)-4'-Phosphopantothenoyl]-L-cysteine carboxy-lyase, EC 4.1.1.36
   H+ + (R)-4'-Phosphopantothenoyl-L-cysteine → CO2 + Phosphopantetheine  (cytosol)
   Genes: P700755_RS02615

7. (R)-4'-Phosphopantothenate:L-cysteine ligase, EC 6.3.2.5, 6.3.2.51
   ATP + L-Cysteine + 4-phosphopantothenate → PPi + AMP + 2 H+ + (R)-4'-Phosphopantothenoyl-L-cysteine  (cytosol)
   Genes: P700755_RS02615

8. (R)-Pantoate:NADP+ 2-oxidoreductase, EC 1.1.1.169
   NADP + Pantoate ⇌ NADPH + H+ + 2-Dehydropantoate  (cytosol)
   Genes: P700755_RS00300

9. 5,10-Methylenetetrahydrofolate:3-methyl-2-oxobutanoate hydroxymethyltransferase, EC 2.1.2.11
   H2O + 3-Methyl-2-oxobutanoate + 5-10-Methylenetetrahydrofolate ⇌ Tetrahydrofolate + 2-Dehydropantoate  (cytosol)
   Genes: P700755_RS15175

10. 2,3-Dihydroxy-3-methylbutanoate:NADP+ oxidoreductase (isomerizing), EC 1.1.1.86
   NADPH + H+ + ALCTT ⇌ NADP + 2,3-Dihydroxy-isovalerate  (cytosol)
   Genes: P700755_RS00300

11. 2,3-Dihydroxy-3-methylbutanoate hydro-lyase, EC 4.2.1.9
   2,3-Dihydroxy-isovalerate → H2O + 3-Methyl-2-oxobutanoate  (cytosol)
   Genes: P700755_RS00315